One subsystem of MCF7model (SysBioChalmers/EnzymeConstrained_humanModels), a genome-scale metabolic model of Homo sapiens: 32 reactions and 30 genes.

1. HMR_4225, EC 3.7.1.3
   3-hydroxy-L-kynurenine + H2O -> 3-hydroxyanthranilate + alanine  (cytosol)
   Genes: KYNU

2. HMR_4242, EC 1.3.8.6
   glutaryl-CoA + ubiquinone -> CO2 + crotonyl-CoA + ubiquinol  (mitochondria)
   Genes: GCDH

3. HMR_4243, EC 1.3.8.6
   FAD + glutaryl-CoA -> CO2 + crotonyl-CoA + FADH2  (mitochondria)
   Genes: GCDH

4. HMR_4246, EC 2.6.1.7
   3-hydroxy-L-kynurenine + AKG <-> glutamate + H2O + xanthurenate  (cytosol)
   Genes: AADAT or KYAT3 or KYAT1

5. HMR_6750, EC 2.1.1.6
   noradrenaline + SAM -> normetanephrine + SAH  (cytosol)
   Genes: COMT or LRRC51

6. HMR_6751, EC 1.4.3.4
   H2O + normetanephrine + O2 -> 3-methoxy-4-hydroxyphenylglycolaldehyde + H2O2 + NH3  (cytosol)
   Genes: MAOB or MAOA

7. HMR_6748, EC 1.2.1.5
   3-methoxy-4-hydroxyphenylglycolaldehyde + H2O + NAD+ -> H+ + NADH + vanillylmandelate  (cytosol)
   Genes: ALDH3B1 or ALDH3B2

8. Catechol O-Methyltransferase, EC 2.1.1.6
   3,4-dihydroxymandelate + SAM <-> SAH + vanillylmandelate  (cytosol)
   Genes: COMT or LRRC51

9. HMR_6749, EC 1.2.1.5
   3-methoxy-4-hydroxyphenylglycolaldehyde + H2O + NADP+ -> H+ + NADPH + vanillylmandelate  (cytosol)
   Genes: ALDH3B1 or ALDH3B2

10. HMR_6752, EC 1.4.3.4
   H2O + noradrenaline + O2 -> 3,4-dihydroxymandelaldehyde + H2O2 + NH3  (cytosol)
   Genes: MAOB or MAOA

11. HMR_6753, EC 1.2.1.5
   3,4-dihydroxymandelaldehyde + H2O + NAD+ -> 3,4-dihydroxymandelate + H+ + NADH  (cytosol)
   Genes: ALDH3B1 or ALDH3B2

12. HMR_6754, EC 1.2.1.5
   3,4-dihydroxymandelaldehyde + H2O + NADP+ -> 3,4-dihydroxymandelate + H+ + NADPH  (cytosol)
   Genes: ALDH3B1 or ALDH3B2

13. HMR_6768, EC 2.6.1.1, 2.6.1.5, 2.6.1.57
   AKG + tyrosine -> 4-hydroxyphenylpyruvate + glutamate  (cytosol)
   Genes: GOT1 or GOT2

14. HMR_6772, EC 1.13.11.27
   4-hydroxyphenylpyruvate + O2 -> CO2 + homogentisate  (cytosol)
   Genes: HPD

15. HMR_6774, EC 1.13.11.5
   homogentisate + O2 -> 4-maleylacetoacetate  (cytosol)
   Genes: HGD

16. HMR_6776, EC 5.2.1.2
   4-maleylacetoacetate -> fumarylacetoacetate  (cytosol)
   Genes: GSTZ1

17. HMR_6778, EC 3.7.1.2
   fumarylacetoacetate + H2O -> acetoacetate + fumarate  (cytosol)
   Genes: FAH

18. (R)-4-Hydroxyphenyllactate Dehydrogenase, EC 1.1.1.222, 1.1.1.237
   4-hydroxyphenylpyruvate + H+ + NADH -> 4-hydroxyphenyllactate + NAD+  (cytosol)

19. HMR_6783
   4-hydroxyphenyllactate + H2O -> 4-coumarate + 4 H+  (cytosol)

20. HMR_6784, EC 6.2.1.12
   4-coumarate + ATP + CoA -> 4-coumaroyl-CoA + AMP + PPi  (cytosol)

21. HMR 6785
   4-coumaroyl-CoA + CoA + H2O + NAD+ -> 4-hydroxybenzoyl-CoA + acetyl-CoA + H+ + NADH  (cytosol)

22. 4-Hydroxybenzoyl Coenzyme A Hydrolase, EC 3.1.2.23
   4-hydroxybenzoyl-CoA + H2O -> 4-hydroxybenzoate + CoA  (cytosol)

23. L-Phenylalanine:Oxygen Oxidoreductase (Decarboxylating), EC 1.11.1.7
   O2 + phenylalanine -> 2-phenylacetamide + CO2 + H2O  (cytosol)
   Genes: PRDX6 or PXDN

24. 2-Phenylacetamide Amidohydrolase, EC 3.5.1.4
   2-phenylacetamide + H2O -> NH3 + phenylacetate  (cytosol)
   Genes: FAAH2

25. HMR_6829, EC 2.8.2.-
   3,3-diiodo-L-thyronine + PAPS -> 3,3-diiodo-L-thyronine-4-O-sulfate + PAP  (cytosol)
   Genes: NDST1 or UST or CHST10 or CHST8 or HS6ST1 or CHST7 or HS2ST1 or HS6ST3 or SLX1A-SULT1A3

26. HMR_6831, EC 3.1.6.2
   3,3-diiodo-L-thyronine-4-O-sulfate + H2O -> 3,3-diiodo-L-thyronine + sulfate  (cytosol)
   Genes: STS

27. HMR 6838, EC 2.8.2.-
   PAPS + reverse triiodthyronine -> 3,5,3-triiodothyronine-4-sulfate + PAP  (cytosol)
   Genes: SLX1A-SULT1A3

28. Steryl-Sulfatase, EC 3.1.6.2
   3,5,3-triiodothyronine-4-sulfate + H2O -> reverse triiodthyronine + sulfate  (cytosol)
   Genes: STS

29. HMR 6844, EC 2.8.2.-
   3,5-diiodo-L-thyronine + PAPS -> 3,5-diiodo-L-thyronine-4-O-sulfate + PAP  (cytosol)
   Genes: SLX1A-SULT1A3

30. HMR_6845, EC 3.1.6.2
   3,5-diiodo-L-thyronine-4-O-sulfate + H2O -> 3,5-diiodo-L-thyronine + sulfate  (cytosol)
   Genes: STS

31. HMR 6850, EC 2.8.2.-
   3-monoiodo-L-thyronine + PAPS -> 3-monoiodo-L-thyronine-4-O-sulfate + PAP  (cytosol)
   Genes: SLX1A-SULT1A3

32. HMR_6851, EC 3.1.6.2
   3-monoiodo-L-thyronine-4-O-sulfate + H2O -> 3-monoiodo-L-thyronine + sulfate  (cytosol)
   Genes: STS

Subsystem: Phenylalanine, tyrosine and tryptophan biosynthesis